L-lysine biosynthesis VI in Hoylesella buccalis ATCC 35310
Subsystem of Generated by homology with MetaCyc database (JunGeng/Microbiota-D3), a genome-scale metabolic model of Hoylesella buccalis ATCC 35310. It holds 4 reactions and 5 genes.

1. 4-hydroxy-tetrahydrodipicolinate synthase, EC 4.3.3.7
   L-aspartate 4-semialdehyde + pyruvate -> (2S,4S)-4-hydroxy-2,3,4,5-tetrahydrodipicolinate + H+ + H2O  (system)
   Genes: WP_004348643.1
   Evidence: PMID 20503968
   KEGG R10147, R02292

2. diaminopimelate decarboxylase, EC 4.1.1.20
   meso-diaminopimelate + H+ -> CO2 + L-lysine  (system)
   Genes: WP_004348841.1
   Rhea 15102; KEGG R00451

3. aspartate kinase;aspartokinase, EC 2.7.2.4
   ATP + L-aspartate -> ADP + L-aspartyl-4-phosphate  (system)
   Genes: WP_004347398.1 or WP_004348840.1
   Rhea 23779; KEGG R00480

4. aspartate semialdehyde dehydrogenase;aspartate-beta-semialdehyde dehydrogenase;aspartate-semialdehyde dehydrogenase, EC 1.2.1.11
   L-aspartate 4-semialdehyde + NADP+ + phosphate <-> L-aspartyl-4-phosphate + NADPH + H+  (system)
   Genes: WP_004349178.1
   Rhea 24287; KEGG R02291

Genes: WP_004348643.1, WP_004348841.1, WP_004347398.1, WP_004348840.1, WP_004349178.1